Selenocompound metabolism in Gardnerella vaginalis
Subsystem of 2702.471 (emmamglass/bacterialvaginosis_interactions), a genome-scale metabolic model of Gardnerella vaginalis. It holds 4 reactions and 9 genes.
The model file names no subsystems; reactions are grouped by the subsystem or pathway that their identifiers have in BiGG, VMH, KEGG or MetaCyc, so a group may be only a fragment of its pathway.
Identifiers like gva:HMPREF0424_0934 are KEGG genes, often of other species, which seem to stand in for this genome's matching genes.

1. 5-methyltetrahydropteroyltri-L-glutamate:L-selenohomocysteine Se-methyltransferase (rxn16206_c), EC 2.1.1.13, 2.1.1.14
   Selenohomocysteine + 5-Methyltetrahydropteroyltri-L-glutamate <=> Selenomethionine + Tetrahydropteroyltri-L-glutamate  (cytosol)
   Genes: gva:HMPREF0424_0934 or daa:AKL17_2636

2. Hydrogen selenide:NADP+ oxidoreductase (rxn32752_c), EC 1.8.1.-, 1.8.1.9
   Selenite + 3 NADPH + 4 H+ <=> Selenide + 3 H2O + 3 NADP  (cytosol)
   Genes: myv:G155_14230 or cmr:Cycma_1744 or gvg:HMPREF0421_20118

3. methaneselenol:NADP+ oxidoreductase (rxn16213_c), EC 1.8.1.9
   Methylselenic acid + 2 NADPH + 3 H+ <=> Methaneselenol + 2 H2O + 2 NADP  (cytosol)
   Genes: myv:G155_14230 or cmr:Cycma_1744 or gvg:HMPREF0421_20118

4. ATP:selenate adenylyltransferase (rxn23129_c), EC 2.7.7.4
   Selenate + ATP <=> PPi + Adenylylselenate  (cytosol)
   Genes: abq:ABAZ39_06030 or pcay:FRD00_13355 or rpe:RPE_1761 or azt:TSH58p_03810

Genes: gva:HMPREF0424_0934, daa:AKL17_2636, myv:G155_14230, cmr:Cycma_1744, gvg:HMPREF0421_20118, abq:ABAZ39_06030, pcay:FRD00_13355, rpe:RPE_1761, azt:TSH58p_03810